# Biosynthesis of cofactors - Microlunatus phosphovorus (part 2 of 2)
KEGG pathway mph01240
Organism: Microlunatus phosphovorus (Prokaryotes > Bacteria > Actinomycetota > Microlunatus)
Projected from a reference pathway through KEGG orthologs, so not all of it need apply to this organism.

[De novo pyrimidine biosynthesis, glutamine (+ PRPP) => UMP (module M00051, partly present)]
Step 1: L-Glutamine => Carbamoyl phosphate. 2 ATP + L-Glutamine + HCO3- + H2O <=> 2 ADP + Orthophosphate + L-Glutamate + Carbamoyl phosphate (R00575, EC 6.3.5.5). Catalysed by carbamoyl-phosphate synthase large subunit: carB (MLP_26380); carbamoyl-phosphate synthase small subunit: carA (MLP_26390).
Step 2: Carbamoyl phosphate => N-Carbamoyl-L-aspartate. Carbamoyl phosphate + L-Aspartate <=> Orthophosphate + N-Carbamoyl-L-aspartate (R01397, EC 2.1.3.2). Catalysed by aspartate carbamoyltransferase catalytic subunit: pyrB (MLP_36880).
Step 3: N-Carbamoyl-L-aspartate => (S)-Dihydroorotate. (S)-Dihydroorotate + H2O <=> N-Carbamoyl-L-aspartate (R01993, EC 3.5.2.3). Catalysed by dihydroorotase: pyrC (MLP_36890).
Step 4: (S)-Dihydroorotate => Orotate. (S)-Dihydroorotate + Quinone <=> Orotate + Hydroquinone (R01868, EC 1.3.5.2). Catalysed by dihydroorotate dehydrogenase: pyrD (MLP_26370).
Step 5: Orotate + 5-Phospho-alpha-D-ribose 1-diphosphate => Orotidine 5'-phosphate. Orotidine 5'-phosphate + Diphosphate <=> Orotate + 5-Phospho-alpha-D-ribose 1-diphosphate (R01870, EC 2.4.2.10). Catalysed by orotate phosphoribosyltransferase: pyrE (MLP_06350).
Step 6: Orotidine 5'-phosphate => UMP. Orotidine 5'-phosphate <=> UMP + CO2 (R00965, EC 4.1.1.23). Catalysed by orotidine-5'-phosphate decarboxylase: pyrF (MLP_26360).

[NAD biosynthesis, tryptophan => quinolinate => NAD (module M00912, partly present)]
Step 1: L-Tryptophan => L-Formylkynurenine. L-Tryptophan + Oxygen <=> L-Formylkynurenine (R00678, EC 1.13.11.11). Catalysed by tryptophan 2,3-dioxygenase: kynA (MLP_29010).
Step 2: L-Formylkynurenine => L-Kynurenine. Reaction R01959. No gene is listed for this step.
Step 3: L-Kynurenine => 3-Hydroxy-L-kynurenine. Reaction R01960. No gene is listed for this step.
Step 4: 3-Hydroxy-L-kynurenine => 3-Hydroxyanthranilate. 3-Hydroxy-L-kynurenine + H2O <=> 3-Hydroxyanthranilate + L-Alanine (R02668, EC 3.7.1.3). Catalysed by kynureninase: kynU (MLP_28990).
Step 5: 3-Hydroxyanthranilate => 2-Amino-3-carboxymuconate semialdehyde. Reaction R02665. No gene is listed for this step.
Step 6: 2-Amino-3-carboxymuconate semialdehyde => Quinolinate. Quinolinate + H2O <=> 2-Amino-3-carboxymuconate semialdehyde (R04293). Non-enzymatic.
Step 7: Quinolinate => Nicotinate D-ribonucleotide. Reaction R03348 (nadC), as in step 3 of module M00115.
Step 8: Nicotinate D-ribonucleotide => Deamino-NAD+. Reaction R03005 (nadD), as in step 4 of module M00115.
Step 9: Deamino-NAD+ => NAD+. Reaction R00189 (nadE), as in step 5 of module M00115. Alternatively: Reaction R00257 (nadE), as in step 5 of module M00115.

[Thiamine biosynthesis, prokaryotes, AIR (+ DXP/glycine) => TMP/TPP (module M00895, partly present)]
Step 1: Sulfur-carrier protein => Adenylyl-[sulfur-carrier protein]. Reaction R07459. No gene is listed for this step.
Step 2: Adenylyl-[sulfur-carrier protein] => Thiocarboxy-[sulfur-carrier protein]. Reaction R07461. No gene is listed for this step.
Step 3: New starting compound: Glycine => Iminoglycine. Glycine + Oxygen <=> Iminoglycine + Hydrogen peroxide (R07463, EC 1.4.3.19). Catalysed by glycine oxidase: goxB (MLP_41530).
Step 4: 1-Deoxy-D-xylulose 5-phosphate + Iminoglycine + Thiocarboxy-[sulfur-carrier protein] => 2-[(2R,5Z)-2-Carboxy-4-methylthiazol-5(2H)-ylidene]ethyl phosphate. 1-Deoxy-D-xylulose 5-phosphate + Iminoglycine + Thiocarboxy-[sulfur-carrier protein] <=> 2-[(2R,5Z)-2-Carboxy-4-methylthiazol-5(2H)-ylidene]ethyl phosphate + Sulfur-carrier protein + 2 H2O (R10247, EC 2.8.1.10). Catalysed by thiazole synthase: thiG (MLP_41550).
Step 5: 2-[(2R,5Z)-2-Carboxy-4-methylthiazol-5(2H)-ylidene]ethyl phosphate => 2-(2-Carboxy-4-methylthiazol-5-yl)ethyl phosphate. Reaction R09977. No gene is listed for this step.
Step 6: New starting compound: Aminoimidazole ribotide => 4-Amino-2-methyl-5-(phosphooxymethyl)pyrimidine. Reaction R03472. No gene is listed for this step.
Step 7: 4-Amino-2-methyl-5-(phosphooxymethyl)pyrimidine => 4-Amino-5-hydroxymethyl-2-methylpyrimidine diphosphate. ATP + 4-Amino-2-methyl-5-(phosphooxymethyl)pyrimidine <=> ADP + 4-Amino-5-hydroxymethyl-2-methylpyrimidine diphosphate (R04509, EC 2.7.4.7). Catalysed by hydroxymethylpyrimidine/phosphomethylpyrimidine kinase: thiD (MLP_21050).
Step 8: 4-Amino-5-hydroxymethyl-2-methylpyrimidine diphosphate + 2-(2-Carboxy-4-methylthiazol-5-yl)ethyl phosphate => Thiamin monophosphate. 4-Amino-5-hydroxymethyl-2-methylpyrimidine diphosphate + 2-(2-Carboxy-4-methylthiazol-5-yl)ethyl phosphate <=> Thiamin monophosphate + Diphosphate + CO2 (R10712, EC 2.5.1.3). Catalysed by thiamine-phosphate pyrophosphorylase: thiE (MLP_41520).
Step 9: Thiamin monophosphate => Thiamin diphosphate. ATP + Thiamin monophosphate <=> ADP + Thiamin diphosphate (R00617, EC 2.7.4.16). Catalysed by thiamine-monophosphate kinase: thiL (MLP_21040).

[Pantothenate biosynthesis, valine/L-aspartate => pantothenate (module M00119, partly present)]
Step 1: L-Valine <=> 3-Methyl-2-oxobutanoic acid. L-Valine + 2-Oxoglutarate <=> 3-Methyl-2-oxobutanoic acid + L-Glutamate (R01214, EC 2.6.1.42). Catalysed by branched-chain amino acid aminotransferase: ilvE (MLP_18080), MLP_23400.
Step 2: 3-Methyl-2-oxobutanoic acid => 2-Dehydropantoate. 5,10-Methylenetetrahydrofolate + 3-Methyl-2-oxobutanoic acid + H2O <=> Tetrahydrofolate + 2-Dehydropantoate (R01226, EC 2.1.2.11). Catalysed by 3-methyl-2-oxobutanoate hydroxymethyltransferase: panB (MLP_04880).
Step 3: 2-Dehydropantoate => (R)-Pantoate. (R)-Pantoate + NADP+ <=> 2-Dehydropantoate + NADPH + H+ (R02472, EC 1.1.1.169). Catalysed by 2-dehydropantoate 2-reductase: MLP_12770, MLP_25000.
Step 4: New starting compound: L-Aspartate => beta-Alanine. Reaction R00489. No gene is listed for this step.
Step 5: (R)-Pantoate + beta-Alanine => Pantothenate. ATP + (R)-Pantoate + beta-Alanine <=> AMP + Diphosphate + Pantothenate (R02473, EC 6.3.2.1). Catalysed by pantoate--beta-alanine ligase: panC (MLP_04870).

[F420 biosynthesis, archaea (module M00378, partly present)]
Step 1: 5-Amino-6-(1-D-ribitylamino)uracil => 5-Amino-5-(4-hydroxybenzyl)-6-(D-ribitylimino)-5,6-dihydrouracil. Reaction R12161. No gene is listed for this step.
Step 2: 5-Amino-5-(4-hydroxybenzyl)-6-(D-ribitylimino)-5,6-dihydrouracil => 7,8-Didemethyl-8-hydroxy-5-deazariboflavin. Reaction R12162. No gene is listed for this step.
Step 3: New starting compound: (2S)-2-Phospholactate => (2S)-Lactyl-2-diphospho-5'-guanosine. (2S)-2-Phospholactate + GTP <=> (2S)-Lactyl-2-diphospho-5'-guanosine + Diphosphate (R09397, EC 2.7.7.68). Catalysed by 2-phospho-L-lactate/phosphoenolpyruvate guanylyltransferase: MLP_20890.
Step 4: (2S)-Lactyl-2-diphospho-5'-guanosine + 7,8-Didemethyl-8-hydroxy-5-deazariboflavin => Coenzyme F420-0. 7,8-Didemethyl-8-hydroxy-5-deazariboflavin + (2S)-Lactyl-2-diphospho-5'-guanosine <=> Coenzyme F420-0 + GMP (R09398, EC 2.7.8.28). Catalysed by LPPG:FO 2-phospho-L-lactate transferase: cofD (MLP_39300).
Step 5: Coenzyme F420-0 => Coenzyme F420-1. Coenzyme F420-0 + GTP + L-Glutamate <=> Coenzyme F420-1 + GDP + Orthophosphate (R09399, EC 6.3.2.31). Catalysed by coenzyme F420-0:L-glutamate ligase / coenzyme F420-1:gamma-L-glutamate ligase: cofE (MLP_39310).
Step 6: Coenzyme F420-1 => Coenzyme F420. Coenzyme F420-1 + GTP + L-Glutamate <=> Coenzyme F420 + GDP + Orthophosphate (R09400, EC 6.3.2.34). Catalysed by coenzyme F420-0:L-glutamate ligase / coenzyme F420-1:gamma-L-glutamate ligase: cofE.

[Molybdenum cofactor biosynthesis, GTP => molybdenum cofactor (module M00880, partly present)]
Step 1: GTP => (8S)-3',8-Cyclo-7,8-dihydroguanosine 5'-triphosphate. GTP + S-Adenosyl-L-methionine + Reduced acceptor <=> (8S)-3',8-Cyclo-7,8-dihydroguanosine 5'-triphosphate + 5'-Deoxyadenosine + L-Methionine + Acceptor (R09394, EC 4.1.99.22). Catalysed by GTP 3',8-cyclase: moaA (MLP_14690).
Step 2: (8S)-3',8-Cyclo-7,8-dihydroguanosine 5'-triphosphate => Precursor Z. (8S)-3',8-Cyclo-7,8-dihydroguanosine 5'-triphosphate + H2O <=> Precursor Z + Diphosphate (R11372, EC 4.6.1.17). Catalysed by cyclic pyranopterin monophosphate synthase: moaC (MLP_45700).
Step 3: Precursor Z => Molybdopterin. Precursor Z + 2 Thiocarboxy-[sulfur-carrier protein] <=> Molybdopterin + 2 Sulfur-carrier protein (R09395, EC 2.8.1.12). Catalysed by molybdopterin synthase catalytic subunit: moaE (MLP_31480).
Step 4: Molybdopterin => Adenylated molybdopterin. Reaction R09726. No gene is listed for this step.
Step 5: Adenylated molybdopterin => Molybdoenzyme molybdenum cofactor. Adenylated molybdopterin + Molybdate <=> Molybdoenzyme molybdenum cofactor + AMP + H2O (R09735, EC 2.10.1.1). Catalysed by molybdopterin molybdotransferase: moeA (MLP_45710).

[Adenine ribonucleotide biosynthesis, IMP => ADP,ATP (module M00049, partly present)]
Step 1: IMP => N6-(1,2-Dicarboxyethyl)-AMP. GTP + IMP + L-Aspartate <=> GDP + Orthophosphate + N6-(1,2-Dicarboxyethyl)-AMP (R01135, EC 6.3.4.4). Catalysed by adenylosuccinate synthase: purA (MLP_06600).
Step 2: N6-(1,2-Dicarboxyethyl)-AMP => AMP. N6-(1,2-Dicarboxyethyl)-AMP <=> Fumarate + AMP (R01083, EC 4.3.2.2). Catalysed by adenylosuccinate lyase: purB (MLP_06700).
Step 3: AMP => ADP. ATP + AMP <=> 2 ADP (R00127, EC 2.7.4.3). Catalysed by adenylate kinase: adk (MLP_11190).
Step 4: ADP => ATP. Reaction R00331. No gene is listed for this step.

[Pyrimidine ribonucleotide biosynthesis, UMP => UDP/UTP,CDP/CTP (module M00052, partly present)]
Step 1: UMP <=> UDP. ATP + UMP <=> ADP + UDP (R00158, EC 2.7.4.22). Catalysed by uridylate kinase: pyrH (MLP_15030).
Step 2: UDP <=> UTP. Reaction R00156. No gene is listed for this step.
Step 3: UTP => CTP. ATP + UTP + Ammonia <=> ADP + Orthophosphate + CTP (R00571, EC 6.3.4.2). Catalysed by CTP synthase: pyrG (MLP_17460). Alternatively: ATP + UTP + L-Glutamine + H2O <=> ADP + Orthophosphate + CTP + L-Glutamate (R00573, EC 6.3.4.2). Catalysed by CTP synthase: pyrG.
Step 4: CTP <=> CDP. Reaction R00570. No gene is listed for this step.

[C1-unit interconversion, prokaryotes (module M00140, partly present)]
Step 1: Tetrahydrofolate => 5,10-Methylenetetrahydrofolate. 5,10-Methylenetetrahydrofolate + Glycine + H2O <=> Tetrahydrofolate + L-Serine (R00945, EC 2.1.2.1). Catalysed by glycine hydroxymethyltransferase: glyA (MLP_15910), glyA (MLP_20750), glyA (MLP_47200).
Step 2: 5,10-Methylenetetrahydrofolate <=> 5,10-Methenyltetrahydrofolate. 5,10-Methylenetetrahydrofolate + NADP+ <=> 5,10-Methenyltetrahydrofolate + NADPH (R01220, EC 1.5.1.5). Catalysed by methylenetetrahydrofolate dehydrogenase (NADP+) / methenyltetrahydrofolate cyclohydrolase: folD (MLP_12590).
Step 3: 5,10-Methenyltetrahydrofolate <=> 10-Formyltetrahydrofolate. 5,10-Methenyltetrahydrofolate + H2O <=> 10-Formyltetrahydrofolate + H+ (R01655, EC 3.5.4.9). Catalysed by methylenetetrahydrofolate dehydrogenase (NADP+) / methenyltetrahydrofolate cyclohydrolase: folD.
Step 4: 10-Formyltetrahydrofolate => Tetrahydrofolate. Reaction R00943. No gene is listed for this step.

[Further reactions]
* Cobalt-sirohydrochlorin => Cobalt-factor III. Cobalt-sirohydrochlorin + S-Adenosyl-L-methionine <=> Cobalt-factor III + S-Adenosyl-L-homocysteine (R05808, EC 2.1.1.151). Catalysed by precorrin-2 C20-methyltransferase / precorrin-3B C17-methyltransferase: cobIJ.
* Cobalt-precorrin 4 => Cobalt-precorrin 5A. Cobalt-precorrin 4 + S-Adenosyl-L-methionine <=> Cobalt-precorrin 5A + S-Adenosyl-L-homocysteine (R05810, EC 2.1.1.271). Catalysed by precorrin-4/cobalt-precorrin-4 C11-methyltransferase: cobM.
* Cobalt-precorrin 6 => Cobalt-dihydro-precorrin 6. Cobalt-precorrin 6 + NADH + H+ <=> Cobalt-dihydro-precorrin 6 + NAD+ (R05812, EC 1.3.1.106). Catalysed by precorrin-6A/cobalt-precorrin-6A reductase: cobK.
* Cobalt-dihydro-precorrin 6 => Cobalt-precorrin 7. Cobalt-dihydro-precorrin 6 + S-Adenosyl-L-methionine <=> Cobalt-precorrin 7 + S-Adenosyl-L-homocysteine + CO2 (R07774, EC 2.1.1.196). Catalysed by precorrin-6B C5,15-methyltransferase / cobalt-precorrin-6B C5,C15-methyltransferase: cobL.
* Cobalt-precorrin 7 => Cobalt-precorrin 8. Cobalt-precorrin 7 + S-Adenosyl-L-methionine <=> Cobalt-precorrin 8 + S-Adenosyl-L-homocysteine (R07775, EC 2.1.1.289). Catalysed by precorrin-6B C5,15-methyltransferase / cobalt-precorrin-6B C5,C15-methyltransferase: cobL.
* Cobalt-precorrin 8 <=> Cobyrinate (R05814, EC 5.4.99.60). Catalysed by precorrin-8X/cobalt-precorrin-8 methylmutase: cobH.
* Cobyrinate => Cob(II)yrinate a,c diamide. Cobyrinate + 2 L-Glutamine + 2 ATP + 2 H2O <=> Cob(II)yrinate a,c diamide + 2 L-Glutamate + 2 ADP + 2 Orthophosphate (R05815, EC 6.3.5.11). Catalysed by cobyrinic acid a,c-diamide synthase: cobBC.
* Malonyl-[acp] methyl ester => 3-Ketoglutaryl-[acp] methyl ester. Malonyl-[acp] methyl ester + Malonyl-[acyl-carrier protein] <=> 3-Ketoglutaryl-[acp] methyl ester + CO2 + Acyl-carrier protein (R10115, EC 2.3.1.179). Catalysed by 3-oxoacyl-[acyl-carrier-protein] synthase II: fabF (MLP_02560), fabF (MLP_33250).
* 3-Ketoglutaryl-[acp] methyl ester => 3-Hydroxyglutaryl-[acp] methyl ester. 3-Ketoglutaryl-[acp] methyl ester + NADPH + H+ <=> 3-Hydroxyglutaryl-[acp] methyl ester + NADP+ (R10116, EC 1.1.1.100). Catalysed by 3-oxoacyl-[acyl-carrier protein] reductase: MLP_12990, MLP_14640, MLP_16230, MLP_37030.
* Glutaryl-[acp] methyl ester => 3-Ketopimeloyl-[acp] methyl ester. Glutaryl-[acp] methyl ester + Malonyl-[acyl-carrier protein] <=> 3-Ketopimeloyl-[acp] methyl ester + CO2 + Acyl-carrier protein (R10119, EC 2.3.1.179). Catalysed by 3-oxoacyl-[acyl-carrier-protein] synthase II: fabF.
* 3-Ketopimeloyl-[acp] methyl ester => 3-Hydroxypimeloyl-[acp] methyl ester. 3-Ketopimeloyl-[acp] methyl ester + NADPH + H+ <=> 3-Hydroxypimeloyl-[acp] methyl ester + NADP+ (R10120, EC 1.1.1.100). Catalysed by 3-oxoacyl-[acyl-carrier protein] reductase: MLP_12990, MLP_14640, MLP_16230, MLP_37030.
* 2-Methoxy-6-all-trans-polyprenyl-1,4-benzoquinol => 5-Methoxy-2-methyl-3-(all-trans-polyprenyl)benzene-1,4-diol. S-Adenosyl-L-methionine + 2-Methoxy-6-all-trans-polyprenyl-1,4-benzoquinol <=> S-Adenosyl-L-homocysteine + 5-Methoxy-2-methyl-3-(all-trans-polyprenyl)benzene-1,4-diol (R09737, EC 2.1.1.201). Catalysed by demethylmenaquinone methyltransferase / 2-methoxy-6-polyprenyl-1,4-benzoquinol methylase: menG.
* D-Fructose 6-phosphate => D-Mannose 6-phosphate. D-Mannose 6-phosphate <=> D-Fructose 6-phosphate (R00772, EC 5.3.1.8). Catalysed by mannose-6-phosphate isomerase: pmi (MLP_42710).
* D-Glucose 1-phosphate => UDP-glucose. UTP + D-Glucose 1-phosphate <=> Diphosphate + UDP-glucose (R00289, EC 2.7.7.9). Catalysed by UTP--glucose-1-phosphate uridylyltransferase: ugp (MLP_46010).
* UDP-glucose => UDP-glucuronate. UDP-glucose + H2O + 2 NAD+ <=> UDP-glucuronate + 2 NADH + 2 H+ (R00286, EC 1.1.1.22). Catalysed by UDPglucose 6-dehydrogenase: ugd (MLP_12820), ugd (MLP_48980).
* L-Gulonate => L-Gulono-1,4-lactone. L-Gulono-1,4-lactone + H2O <=> L-Gulonate (R02933, EC 3.1.1.17). Catalysed by gluconolactonase: gnl (MLP_33370).
* 2-Oxo-3-hydroxy-4-phosphobutanoate <=> O-Phospho-4-hydroxy-L-threonine. O-Phospho-4-hydroxy-L-threonine + 2-Oxoglutarate <=> 2-Oxo-3-hydroxy-4-phosphobutanoate + L-Glutamate (R05085, EC 2.6.1.52). Catalysed by phosphoserine aminotransferase: serC (MLP_46140).
* Pyridoxine phosphate => Pyridoxal phosphate. Pyridoxine phosphate + Oxygen <=> Hydrogen peroxide + Pyridoxal phosphate (R00278, EC 1.4.3.5). Catalysed by pyridoxamine 5'-phosphate oxidase: pdxH (MLP_46130).
* 3-Aminopropanal => beta-Alanine. 3-Aminopropanal + NAD+ + H2O <=> beta-Alanine + NADH + H+ (R00904, EC 1.2.1.3). Catalysed by aldehyde dehydrogenase (NAD+): MLP_38330.
* D-Ribose 5-phosphate + D-Glyceraldehyde 3-phosphate + L-Glutamine => Pyridoxal phosphate. D-Ribose 5-phosphate + D-Glyceraldehyde 3-phosphate + L-Glutamine <=> Pyridoxal phosphate + L-Glutamate + 3 H2O + Orthophosphate (R10089, EC 4.3.3.6). Catalysed by pyridoxal 5'-phosphate synthase pdxS subunit: pdxS (MLP_26680); pyridoxal 5'-phosphate synthase pdxT subunit: pdxT (MLP_26660).
* Chorismate => 4-Amino-4-deoxychorismate. Chorismate + L-Glutamine <=> 4-Amino-4-deoxychorismate + L-Glutamate (R01716, EC 2.6.1.85). Catalysed by para-aminobenzoate synthetase component II: trpG (MLP_52920); para-aminobenzoate synthetase / 4-amino-4-deoxychorismate lyase: MLP_25640.
* 4-Amino-4-deoxychorismate => 4-Aminobenzoate. 4-Amino-4-deoxychorismate <=> 4-Aminobenzoate + Pyruvate (R05553, EC 4.1.3.38). Catalysed by para-aminobenzoate synthetase / 4-amino-4-deoxychorismate lyase: MLP_25640.
* Phylloquinone => Phylloquinol. Phylloquinone + NADH + H+ <=> Phylloquinol + NAD+ (R03816, EC 1.6.5.2). Catalysed by NAD(P)H dehydrogenase (quinone): MLP_36480.
* Heme => Heme O. Heme + H2O + trans,trans-Farnesyl diphosphate <=> Heme O + Diphosphate (R07411, EC 2.5.1.141). Catalysed by heme o synthase: ctaB (MLP_14280).
* Heme O => Heme A. Heme O + H2O + 2 Acceptor <=> Heme A + 2 Reduced acceptor (R07412, EC 1.17.99.9). Catalysed by heme a synthase: MLP_14430.
* GTP => 7,8-Dihydroneopterin 3'-triphosphate. GTP + H2O <=> 7,8-Dihydroneopterin 3'-triphosphate + Formate (R00424, EC 3.5.4.16). Catalysed by GTP cyclohydrolase IA: folE (MLP_27950), folE (MLP_48460).
* 4-Methyl-5-(2-phosphooxyethyl)thiazole + 4-Amino-5-hydroxymethyl-2-methylpyrimidine diphosphate => Thiamin monophosphate. 4-Amino-5-hydroxymethyl-2-methylpyrimidine diphosphate + 4-Methyl-5-(2-phosphooxyethyl)thiazole <=> Diphosphate + Thiamin monophosphate (R03223, EC 2.5.1.3). Catalysed by thiamine-phosphate pyrophosphorylase: thiE.
* Menaquinone => Menaquinol. Menaquinone + H+ + NADH <=> Menaquinol + NAD+ (R02964, EC 1.6.5.2). Catalysed by NAD(P)H dehydrogenase (quinone): MLP_36480.
* NAD+ => NADP+. ATP + NAD+ <=> ADP + NADP+ (R00104, EC 2.7.1.23). Catalysed by NAD+ kinase: ppnK (MLP_17420).
* Dihydrofolate <=> Folate. Dihydrofolate + NAD+ <=> Folate + NADH + H+ (R02235, EC 1.5.1.3). Catalysed by dihydrofolate reductase: folA.
* Folate => Tetrahydrofolate. Tetrahydrofolate + 2 NAD+ <=> Folate + 2 NADH + 2 H+ (R00937, EC 1.5.1.3). Catalysed by dihydrofolate reductase: folA.
* Tetrahydrofolate <=> THF-L-glutamate. ATP + Tetrahydrofolate + L-Glutamate <=> ADP + Orthophosphate + THF-L-glutamate (R00942, EC 6.3.2.17). Catalysed by dihydrofolate synthase / folylpolyglutamate synthase: folC.
* Folate => Tetrahydrofolate. Tetrahydrofolate + 2 NADP+ <=> Folate + 2 NADPH + 2 H+ (R00940, EC 1.5.1.3). Catalysed by dihydrofolate reductase: folA.
* Dihydrofolate <=> Folate. Dihydrofolate + NADP+ <=> Folate + NADPH + H+ (R02236, EC 1.5.1.3). Catalysed by dihydrofolate reductase: folA.
* Thiamine => 5-(2-Hydroxyethyl)-4-methylthiazole + 4-Amino-5-hydroxymethyl-2-methylpyrimidine. Thiamine + H2O <=> 4-Amino-5-hydroxymethyl-2-methylpyrimidine + 5-(2-Hydroxyethyl)-4-methylthiazole + H+ (R02133, EC 3.5.99.2). Catalysed by thiaminase (transcriptional activator TenA): MLP_01210, MLP_51630.
* 4-Amino-5-hydroxymethyl-2-methylpyrimidine => 4-Amino-2-methyl-5-(phosphooxymethyl)pyrimidine. ATP + 4-Amino-5-hydroxymethyl-2-methylpyrimidine <=> ADP + 4-Amino-2-methyl-5-(phosphooxymethyl)pyrimidine (R03471, EC 2.7.1.49). Catalysed by hydroxymethylpyrimidine/phosphomethylpyrimidine kinase: thiD.
* Enzyme N6-(dihydrolipoyl)lysine <=> Enzyme N6-(lipoyl)lysine. Enzyme N6-(dihydrolipoyl)lysine + NAD+ <=> Enzyme N6-(lipoyl)lysine + NADH + H+ (R07618, EC 1.8.1.4). Catalysed by dihydrolipoyl dehydrogenase: lpd (MLP_25400), lpd (MLP_42220).
* Pyridoxal <=> Pyridoxal phosphate. ATP + Pyridoxal <=> ADP + Pyridoxal phosphate (R00174, EC 2.7.1.35). Catalysed by pyridoxine kinase: pdxY (MLP_25450).
* L-Methionine => S-Adenosyl-L-methionine. Orthophosphate + Diphosphate + S-Adenosyl-L-methionine <=> ATP + L-Methionine + H2O (R00177, EC 2.5.1.6). Catalysed by S-adenosylmethionine synthetase: metK (MLP_26310).
* Nicotinamide => Nicotinate. Nicotinamide + H2O <=> Nicotinate + Ammonia (R01268, EC 3.5.1.19). Catalysed by nicotinamidase/pyrazinamidase: pncA (MLP_38960).
* Nicotinate => Nicotinate D-ribonucleotide. Nicotinate D-ribonucleotide + Diphosphate + ADP + Orthophosphate <=> Nicotinate + 5-Phospho-alpha-D-ribose 1-diphosphate + ATP + H2O + H+ (R01724, EC 6.3.4.21). Catalysed by nicotinate phosphoribosyltransferase: pncB (MLP_38950).
* Cob(I)alamin => Cobamide coenzyme. ATP + Cob(I)alamin <=> Triphosphate + Cobamide coenzyme (R01492, EC 2.5.1.17). Catalysed by cob(I)alamin adenosyltransferase: MLP_30030; cob(I)alamin adenosyltransferase: cobO.
* Pyridoxine <=> Pyridoxine phosphate. ATP + Pyridoxine <=> ADP + Pyridoxine phosphate (R01909, EC 2.7.1.35). Catalysed by pyridoxine kinase: pdxY.
* 3-(4-Hydroxyphenyl)pyruvate => Homogentisate. 3-(4-Hydroxyphenyl)pyruvate + Oxygen <=> Homogentisate + CO2 (R02521, EC 1.13.11.27). Catalysed by 4-hydroxyphenylpyruvate dioxygenase: hpd (MLP_39040).
* L-Cysteine => [Enzyme]-S-sulfanylcysteine. [Enzyme]-cysteine + L-Cysteine <=> [Enzyme]-S-sulfanylcysteine + L-Alanine (R07460, EC 2.8.1.7). Catalysed by cysteine desulfurase: MLP_29670, MLP_46760.
* 7,8-Dihydrobiopterin => Tetrahydrobiopterin. Tetrahydrobiopterin + NADP+ <=> 7,8-Dihydrobiopterin + NADPH + H+ (R11765, EC 1.5.1.3). Catalysed by dihydrofolate reductase: folA.
* THF-polyglutamate <=> THF-polyglutamate. ATP + THF-polyglutamate(n) + L-Glutamate <=> ADP + Orthophosphate + THF-polyglutamate(n+1) (R04241, EC 6.3.2.17). Catalysed by dihydrofolate synthase / folylpolyglutamate synthase: folC.

[Modules complete in this genome]
* NAD biosynthesis, aspartate => quinolinate => NAD (M00115)
* Coenzyme A biosynthesis, pantothenate => CoA (M00120)
* Lipoic acid biosynthesis, plants and bacteria, octanoyl-ACP => dihydrolipoyl-E2/H (M00881)
* Heme biosynthesis, bacteria, glutamyl-tRNA => coproporphyrin III => heme (M00926)
* Pyridoxal phosphate biosynthesis, R5P + glyceraldehyde-3P + glutamine => pyridoxal-P (M00916)
